Pathway: DNA replication - Sulfurospirillum diekertiae JPD-1
KEGG pathway sulj03030
Organism: Sulfurospirillum diekertiae JPD-1 (Prokaryotes > Bacteria > Campylobacterota > Sulfurospirillum)
Derived from the reference map by orthology, which does not show that the pathway is active here.
Class: Genetic Information Processing > Replication and repair

A complex network of interacting proteins and enzymes is required for DNA replication. Generally, DNA replication follows a multistep enzymatic pathway. At the DNA replication fork, a DNA helicase (DnaB or MCM complex) precedes the DNA synthetic machinery and unwinds the duplex parental DNA in cooperation with the SSB or RPA. On the leading strand, replication occurs continuously in a 5 to 3 direction, whereas on the lagging strand, DNA replication occurs discontinuously by synthesis and joining of short Okazaki fragments. In prokaryotes, the leading strand replication apparatus consists of a DNA polymerase (pol III core), a sliding clamp (beta), and a clamp loader (gamma delta complex). The DNA primase (DnaG) is needed to form RNA primers. Normally, during replication of the lagging-strand DNA template, an RNA primer is removed either by an RNase H or by the 5 to 3 exonuclease activity of DNA pol I, and the DNA ligase joins the Okazaki fragments. In eukaryotes, three DNA polymerases (alpha, delta, and epsilon) have been identified. DNA primase forms a permanent complex with DNA polymerase alpha. PCNA and RFC function as a clamp and a clamp loader. FEN 1 and RNase H1 remove the RNA from the Okazaki fragments and DNA ligase I joins the DNA.

Genes:
* SJPD1_1114: DNA polymerase III epsilon subunit [K02342; EC 2.7.7.7]
* SJPD1_1991: DNA polymerase III subunit epsilon family exonuclease [K02342; EC 2.7.7.7]
* SJPD1_0780: DNA polymerase III alpha subunit [K02337; EC 2.7.7.7]
* SJPD1_0552: DNA polymerase III subunits gamma and tau [K02343; EC 2.7.7.7]
* SJPD1_1737: DNA polymerase III subunit delta' [K02341; EC 2.7.7.7]
* SJPD1_1155: DNA polymerase III subunit delta [K02340; EC 2.7.7.7]
* SJPD1_0002: DNA polymerase III beta subunit [K02338; EC 2.7.7.7]
* SJPD1_1980: putative endonuclease/helicase [K02314; EC 5.6.2.3]
* SJPD1_2449: DNA primase [K02316; EC 2.7.7.101]
* SJPD1_1153: single-stranded DNA-binding protein [K03111]
* SJPD1_2447: ribonuclease H [K03469; EC 3.1.26.4]
* SJPD1_2442: ribonuclease H [K03470; EC 3.1.26.4]
* SJPD1_1733: DNA ligase [NAD(+)] [K01972; EC 6.5.1.2]
